Nitrogen metabolism in Yersinia enterocolitica subsp palearctica PhRBD Ye1
Subsystem of AGORA2 Yersinia enterocolitica subsp palearctica PhRBD Ye1, a genome-scale metabolic model of Yersinia enterocolitica subsp palearctica PhRBD Ye1, version 2.01. It holds 3 reactions and 3 genes.

1. NADH:hydroxylamine oxidoreductase
   H2O + NAD+ + Ammonium ⇌ 2 H+ + Hydroxylamine + NADH  (cytosol)
   Genes: IOK_RS07890 or WP_005162809.1

2. nitric oxide dioxygenase, EC 1.14.12.17
   NADH + 2 Nitric oxide + 2 O2 → H+ + NAD+ + 2 Nitrate  (cytosol)
   Genes: 1071969.3.1340_88.peg

3. nitric oxide dioxygenase, EC 1.14.12.17
   NADPH + 2 Nitric oxide + 2 O2 → H+ + NADP+ + 2 Nitrate  (cytosol)
   Genes: 1071969.3.1340_88.peg